# De Novo Triacylglycerol Biosynthesis TG(18:1(9Z)/20:0/22:2(13Z,16Z)) (SMP0066483, PW067493)

Organism: Mus musculus
Category: Metabolic
Propagated by homology from PW023078

## Description
A triglyceride (TG, triacylglycerol, TAG, or triacylglyceride) is an ester derived from glycerol and three fatty acids. Triglycerides are the main constituents of body fat in humans and other animals, as well as vegetable fat. They are also present in the blood to enable the bidirectional transference of adipose fat and blood glucose from the liver, and are a major component of human skin oils (Wikipedia). De novo biosynthesis of triglycerides is also known as the phosphatidic acid pathway, and it is mainly associated with the liver and adipose tissue. All membrane-localized enzymes are coloured dark green in the image. First, dihydroxyacetone phosphate (or glycerone phosphate) from glycolysis is used by the cytosolic enzyme glycerol-3-phosphate dehydrogenase [NAD(+)] to synthesize sn-glycerol 3-phosphate. Second, the mitochondrial outer membrane enzyme glycerol-3-phosphate acyltransferase esterifies an acyl-group to the sn-1 position of sn-glycerol 3-phosphate to form 1-acyl-sn-glycerol 3-phosphate (lysophosphatidic acid or LPA). The next three steps are localized to the endoplasmic reticulum membrane. The enzyme 1-acyl-sn-glycerol-3-phosphate acyltransferase converts LPA into phosphatidic acid (1,2-diacyl-sn-glycerol 3-phosphate) by esterifying an acyl-group to the sn-2 position of the glycerol backbone. Next, magnesium-dependent phosphatidate phosphatase catalyzes the conversion of phosphatidic acid into diacylglycerol. Last, the enzyme diacylglycerol O-acyltransferase synthesizes triacylglycerol from diacylglycerol and a fatty acyl-CoA.

## Steps
1. NADH + Dihydroxyacetone phosphate + Hydrogen Ion => NAD + Glycerol 3-phosphate; catalyst: Glycerol-3-phosphate dehydrogenase [NAD(+)], cytoplasmic (Gpd1)
2. Oleoyl-CoA + Glycerol 3-phosphate => Coenzyme A + LPA(18:1(9Z)/0:0); catalyst: Glycerol-3-phosphate acyltransferase 1, mitochondrial (Gpam)
3. Transport: LPA(18:1(9Z)/0:0) [Mitochondrial Outer Membrane] => LPA(18:1(9Z)/0:0) [Endoplasmic Reticulum Membrane]
4. Eicosanoyl-CoA + LPA(18:1(9Z)/0:0) => Coenzyme A + PA(18:1(9Z)/20:0); catalyst: 1-acyl-sn-glycerol-3-phosphate acyltransferase beta (Agpat2)
5. Water + PA(18:1(9Z)/20:0) => DG(18:1(9Z)/20:0/0:0) + Phosphate; catalyst: Phosphatidate phosphatase LPIN1 (Lpin1)
6. DG(18:1(9Z)/20:0/0:0) + Docosadienoyl-CoA => Coenzyme A + TG(18:1(9Z)/20:0/22:2(13Z,16Z)); catalyst: Diacylglycerol O-acyltransferase 1 (Dgat1)

## Linked pathways
Glycolysis via Dihydroxyacetone phosphate

## Proteins
Diacylglycerol O-acyltransferase 1 (Dgat1, Q9Z2A7); Glycerol-3-phosphate acyltransferase 1, mitochondrial (Gpam, Q61586); Phosphatidate phosphatase LPIN1 (Lpin1, Q91ZP3); 1-acyl-sn-glycerol-3-phosphate acyltransferase beta (Agpat2, Q8K3K7); Glycerol-3-phosphate dehydrogenase [NAD(+)], cytoplasmic (Gpd1, P13707)

## Metabolites
Coenzyme A; DG(18:1(9Z)/20:0/0:0); Dihydroxyacetone phosphate; Docosadienoyl-CoA; Eicosanoyl-CoA; Glycerol 3-phosphate; Hydrogen Ion; LPA(18:1(9Z)/0:0); NAD; NADH; Oleoyl-CoA; PA(18:1(9Z)/20:0); Phosphate; TG(18:1(9Z)/20:0/22:2(13Z,16Z)); Water

## References
PMID 8944226